Glutathione metabolism in an organism or community that the file does not name
Subsystem of Photobacterium_sp_A22_bc66_testmultiplegenomes (TheMEMOLab/SalmonMicrobialGenomeAtlas_SMGA), a genome-scale metabolic model of an organism or community that the file does not name. It holds 6 reactions and 13 genes.
The model file names no subsystems; reactions are grouped by the subsystem or pathway that their identifiers have in BiGG, VMH, KEGG or MetaCyc, so a group may be only a fragment of its pathway.

1. glutathione NADP plus oxidoreductase, EC 1.6.4.2, 1.8.1.7
   Nicotinamide adenine dinucleotide phosphate + 2 Reduced glutathione → H+ + Nicotinamide adenine dinucleotide phosphate - reduced + Oxidized glutathione  (cytosol)
   Genes: Photobacterium_sp._A22_bc66__testmultiplegenomes.RAST.CDS.315

2. glutathione hydrogen peroxide oxidoreductase, EC 1.11.1.9
   Hydrogen peroxide + 2 Reduced glutathione → 2 H2O + Oxidized glutathione  (cytosol)
   Genes: Photobacterium_sp._A22_bc66__testmultiplegenomes.RAST.CDS.5315 or Photobacterium_sp._A22_bc66__testmultiplegenomes.RAST.CDS.5314

3. glutathione gamma glutamylaminopeptidase, EC 2.3.2.2, 3.4.19.13
   H2O + Reduced glutathione ⇌ L-Glutamate + Cys Gly  (cytosol)
   Genes: Photobacterium_sp._A22_bc66__testmultiplegenomes.RAST.CDS.277

4. L cysteinylglycine dipeptidase, EC 3.4.11.1, 3.4.11.2, 3.4.11.23
   H2O + Cys Gly ⇌ Glycine + L-Cysteine  (cytosol)
   Genes: Photobacterium_sp._A22_bc66__testmultiplegenomes.RAST.CDS.1001 or Photobacterium_sp._A22_bc66__testmultiplegenomes.RAST.CDS.4519 or Photobacterium_sp._A22_bc66__testmultiplegenomes.RAST.CDS.2234 or Photobacterium_sp._A22_bc66__testmultiplegenomes.RAST.CDS.3503 or Photobacterium_sp._A22_bc66__testmultiplegenomes.RAST.CDS.4519 or (Photobacterium_sp._A22_bc66__testmultiplegenomes.RAST.CDS.3258 or Photobacterium_sp._A22_bc66__testmultiplegenomes.RAST.CDS.3256 or Photobacterium_sp._A22_bc66__testmultiplegenomes.RAST.CDS.3257)

5. L glutamate L cysteine gamma ligase ADP forming, EC 6.3.2.2
   ATP + L-Glutamate + L-Cysteine → H+ + ADP + Phosphate + Gamma-L-Glutamyl-L-cysteine  (cytosol)
   Genes: Photobacterium_sp._A22_bc66__testmultiplegenomes.RAST.CDS.938

6. gamma L glutamyl L cysteine glycine ligase ADP forming, EC 6.3.2.3
   ATP + Glycine + Gamma-L-Glutamyl-L-cysteine → H+ + ADP + Phosphate + Reduced glutathione  (cytosol)
   Genes: Photobacterium_sp._A22_bc66__testmultiplegenomes.RAST.CDS.865